# Cobalamin transport and metabolism - Mycobacterium tuberculosis CDC1551
KEGG pathway mtc04980
Organism: Mycobacterium tuberculosis CDC1551 (Prokaryotes > Bacteria > Actinomycetota > Mycobacterium)
Projected from a reference pathway through KEGG orthologs, so not all of it need apply to this organism.
Class: Organismal Systems > Digestive system

## Interactions and regulation (reference wiring, genes placed by orthology)
MT1354 [MMAB] activates Cob(II)alamin by binding.
Cobamide coenzyme activates mutA/mutB.
Cobamide coenzyme binds argK.
argK binds mutA/mutB.

## Genes
MT1354: conserved hypothetical protein [K00798; EC 2.5.1.17]
argK (MT1543): LAO/AO transport system kinase [K07588; EC 3.6.5.-]
mutA (MT1539): methylmalonyl-CoA mutase, beta subunit [K01847; EC 5.4.99.2]
mutB (MT1540): methylmalonyl-CoA mutase, alpha subunit [K01847; EC 5.4.99.2]
metH (MT2183): 5-methyltetrahydrofolate-homocysteine methyltransferase [K00548; EC 2.1.1.13]
